AGORA2 Burkholderia cenocepacia HI2424: Fatty acid biosynthesis
Organism: Burkholderia cenocepacia HI2424
3 reactions and 9 genes.

1. 3-Hydroxy-OPC4-CoA :NAD+ Oxidoreductase
   3-Hydroxy-OPC4-CoA + NAD+ <-> 3-Oxo-OPC4-CoA + H+ + NADH  (cytosol)
   Genes: WP_011549623.1 or BCEN2424_RS30760 or BCEN2424_RS24955 or BCEN2424_RS06280 or BCEN2424_RS09435 or WP_011694395.1 or WP_011547584.1 or BCEN2424_RS13600 or WP_011545060.1

2. 3-Hydroxy-OPC6-CoA:NAD+ Oxidoreductase
   3-Hydroxy-OPC6-CoA + NAD+ <-> 3-Oxo-OPC6-CoA + H+ + NADH  (cytosol)
   Genes: WP_011545060.1 or BCEN2424_RS13600 or WP_011694395.1 or WP_011547584.1 or BCEN2424_RS09435 or BCEN2424_RS06280 or BCEN2424_RS24955 or BCEN2424_RS30760 or WP_011549623.1

3. 3-Hydroxy-OPC8-CoA:NAD+ Oxidoreductase
   3-Hydroxy-OPC8-CoA + NAD+ <-> 3-Oxo-OPC8-CoA + H+ + NADH  (cytosol)
   Genes: BCEN2424_RS09435 or WP_011547584.1 or WP_011694395.1 or WP_011549623.1 or BCEN2424_RS24955 or BCEN2424_RS30760 or BCEN2424_RS06280 or WP_011545060.1 or BCEN2424_RS13600